De Novo Triacylglycerol Biosynthesis TG(18:2(9Z,12Z)/22:6(4Z,7Z,10Z,13Z,16Z,19Z)/22:4(7Z,10Z,13Z,16Z)) (SMP0024416, PW025291)

Organism: Homo sapiens
Category: Metabolite Pathway / Metabolic

Summary:
A triglyceride (TG, triacylglycerol, TAG, or triacylglyceride) is an ester derived from glycerol and three fatty acids. Triglycerides are the main constituents of body fat in humans and other animals, as well as vegetable fat. They are also present in the blood to enable the bidirectional transference of adipose fat and blood glucose from the liver, and are a major component of human skin oils. (Wikipedia) De novo biosynthesis of triglycerides is also known as the phosphatidic acid pathway, and it is mainly associated with the liver and adipose tissue. All membrane-localized enzymes are coloured dark green in the image. First, dihydroxyacetone phosphate (or glycerone phosphate) from glycolysis is used by the cytosolic enzyme glycerol-3-phosphate dehydrogenase [NAD(+)] to synthesize sn-glycerol 3-phosphate. Second, the mitochondrial outer membrane enzyme glycerol-3-phosphate acyltransferase esterifies an acyl-group to the sn-1 position of sn-glycerol 3-phosphate to form 1-acyl-sn-glycerol 3-phosphate (lysophosphatidic acid or LPA). The next three steps are localized to the endoplasmic reticulum membrane. The enzyme 1-acyl-sn-glycerol-3-phosphate acyltransferase converts LPA into phosphatidic acid (1,2-diacyl-sn-glycerol 3-phosphate) by esterifying an acyl-group to the sn-2 position of the glycerol backbone. Next, magnesium-dependent phosphatidate phosphatase catalyzes the conversion of phosphatidic acid into diacylglycerol. Last, the enzyme diacylglycerol O-acyltransferase synthesizes triacylglycerol from diacylglycerol and a fatty acyl-CoA.

Steps:
1. NADH + Dihydroxyacetone phosphate + Hydrogen Ion => NAD + Glycerol 3-phosphate; enzyme: Glycerol-3-phosphate dehydrogenase [NAD(+)], cytoplasmic (GPD1)
2. Linoleoyl-CoA + Glycerol 3-phosphate => Coenzyme A + LPA(18:2(9Z,12Z)/0:0); enzyme: Glycerol-3-phosphate acyltransferase 1, mitochondrial (GPAM)
3. Docosahexaenoyl-CoA + LPA(18:2(9Z,12Z)/0:0) => Coenzyme A + PA(18:2(9Z,12Z)/22:6(4Z,7Z,10Z,13Z,16Z,19Z)); enzyme: 1-acyl-sn-glycerol-3-phosphate acyltransferase alpha (AGPAT1)
4. Water + PA(18:2(9Z,12Z)/22:6(4Z,7Z,10Z,13Z,16Z,19Z)) => Phosphate + DG(18:2(9Z,12Z)/22:6(4Z,7Z,10Z,13Z,16Z,19Z)/0:0); enzyme: Phosphatidate phosphatase LPIN1 (LPIN1)
5. DG(18:2(9Z,12Z)/22:6(4Z,7Z,10Z,13Z,16Z,19Z)/0:0) + Adrenoyl-CoA => Coenzyme A + TG(18:2(9Z,12Z)/22:6(4Z,7Z,10Z,13Z,16Z,19Z)/22:4(7Z,10Z,13Z,16Z)); enzyme: Diacylglycerol O-acyltransferase 1 (DGAT1)

Linked pathways:
Glycolysis via Dihydroxyacetone phosphate

Proteins:
Glycerol-3-phosphate acyltransferase 1, mitochondrial (GPAM, Q9HCL2); Glycerol-3-phosphate dehydrogenase [NAD(+)], cytoplasmic (GPD1, P21695); 1-acyl-sn-glycerol-3-phosphate acyltransferase alpha (AGPAT1, Q99943); Diacylglycerol O-acyltransferase 1 (DGAT1, O75907); Phosphatidate phosphatase LPIN1 (LPIN1, Q14693)

Metabolites:
Adrenoyl-CoA; Coenzyme A; DG(18:2(9Z,12Z)/22:6(4Z,7Z,10Z,13Z,16Z,19Z)/0:0); Dihydroxyacetone phosphate; Docosahexaenoyl-CoA; Glycerol 3-phosphate; Hydrogen Ion; LPA(18:2(9Z,12Z)/0:0); Linoleoyl-CoA; NAD; NADH; PA(18:2(9Z,12Z)/22:6(4Z,7Z,10Z,13Z,16Z,19Z)); Phosphate; TG(18:2(9Z,12Z)/22:6(4Z,7Z,10Z,13Z,16Z,19Z)/22:4(7Z,10Z,13Z,16Z)); Water

References:
PMID 18238778, PMID 21873652, PMID 16214399, PMID 8944226, PMID 24549054, PMID 7772607, PMID 14702039, PMID 17974005